A KEGG organism pathway
Organism: Pandoraea pnomenusa (Prokaryotes > Bacteria > Betaproteobacteria > Pandoraea)
Genes are placed on KEGG's reference pathway by orthology. The organism may not use every step.

Genes
X636_08935: preprotein translocase subunit SecY [K03076]
X636_09195: preprotein translocase subunit SecE [K03073]
X636_19645: preprotein translocase subunit SecG [K03075]
X636_14905: protein-export membrane protein SecD [K03072]
X636_14900: protein-export membrane protein SecF [K03074]
X636_14910: preprotein translocase subunit YajC [K03210]
X636_10580: membrane protein insertase YidC [K03217]
X636_07805: preprotein translocase subunit SecA [K03070; EC 7.4.2.8]
X636_12960: protein-export chaperone SecB [K03071]
X636_07365: signal recognition particle protein [K03106; EC 3.6.5.4]
ffs (X636_24865): signal recognition particle sRNA small type [K01983]
X636_13150: signal recognition particle-docking protein FtsY [K03110]
X636_08595: preprotein translocase subunit TatA [K03116]
tatB (X636_08590): Sec-independent protein translocase TatB [K03117]
X636_08585: twin arginine-targeting protein translocase TatC [K03118]
X636_05980: signal peptidase I [K03100; EC 3.4.21.89]
X636_05100: signal peptidase II [K03101; EC 3.4.23.36]

Name of this pathway: Protein export - Pandoraea pnomenusa
KEGG pathway prb03060
Class: Genetic Information Processing > Folding, sorting and degradation
